One subsystem of blankName (QuantitativeBiology/ai-hackathon-humangem), a genome-scale metabolic model of Homo sapiens: 4157 reactions and 563 genes (part 19 of 19).

- Na+ [cytosol] + octadecenoylcarnitine(5) [cytosol] -> Na+ [extracellular] + octadecenoylcarnitine(5) [extracellular]. Transport of L-Oleoylcarnitine, encoded by SLC22A5.
- octadecenoylcarnitine(5) [extracellular] <-> octadecenoylcarnitine(5) [cytosol]. Transport of L-Oleoylcarnitine, no gene assigned.
- Na+ [cytosol] + stearoylcarnitine [cytosol] -> Na+ [extracellular] + stearoylcarnitine [extracellular]. Transport of O-Octadecanoyl-R-Carnitine, encoded by SLC22A5.
- stearoylcarnitine [extracellular] <-> stearoylcarnitine [cytosol]. Transport of O-Octadecanoyl-R-Carnitine, no gene assigned.
- Na+ [cytosol] + palmitoleoyl-carnitine [cytosol] -> Na+ [extracellular] + palmitoleoyl-carnitine [extracellular]. Transport of Palmitoleoyl-Carnitine, encoded by SLC22A5.
- palmitoleoyl-carnitine [extracellular] <-> palmitoleoyl-carnitine [cytosol]. Transport of Palmitoleoyl-Carnitine, no gene assigned.
- Na+ [cytosol] + tetradecenoylcarnitine(5) [cytosol] <-> Na+ [extracellular] + tetradecenoylcarnitine(5) [extracellular]. Transport of Tetradecanoyl Carnitine, Sodium Symport (EC 3.1.1.4), no gene assigned.
- tetradecenoylcarnitine(5) [extracellular] <-> tetradecenoylcarnitine(5) [cytosol]. Transport of Tetradecanoyl Carnitine, no gene assigned. PMID 19720082.
- 12(S)-HPETE [cytosol] + ATP [cytosol] + H2O [cytosol] -> 12(S)-HPETE [extracellular] + ADP [cytosol] + H+ [cytosol] + Pi [cytosol]. Transport of 12-Hydroperoxyeicosa-5, 8, 10, 14-Tetraenoate, by FATP (EC 3.1.1.4), no gene assigned. PMID 9831619, 5555776, 23104810.
- 12(S)-HPETE [extracellular] -> 12(S)-HPETE [cytosol]. Transport of 12-Hydroperoxyeicosa-5, 8, 10, 14-Tetraenoate, by Diffusion, no gene assigned. PMID 17494091, 17164132, 8593700.
- 15(S)-HPETE [cytosol] + ATP [cytosol] + H2O [cytosol] -> ADP [cytosol] + H+ [cytosol] + Pi [cytosol] + 15(S)-HPETE [extracellular]. Transport of 15(S)-HPETE, Active Transport (EC 3.1.1.4), no gene assigned. PMID 23104810.
- 15(S)-HPETE [extracellular] -> 15(S)-HPETE [cytosol]. Transport of 15(S)-HPETE, Diffusion, no gene assigned. PMID 17494091, 17164132, 8593700.
- 5-aminolevulinate [cytosol] + 2 H+ [cytosol] <-> 2 H+ [extracellular] + 5-aminolevulinate [extracellular]. Transport of 5-Amino-4-Oxopentanoate, Proton Symport (EC 3.1.1.4), encoded by SLC15A1. PMID 19789362.
- H+ [extracellular] + 5-aminolevulinate [extracellular] -> 5-aminolevulinate [cytosol] + H+ [cytosol]. 5-Aminolevulinate Transport in via Proton Symport, encoded by SLC15A1 or SLC36A1. PMID 19789362.
- 11,12-EET [cytosol] + ATP [cytosol] + H2O [cytosol] -> ADP [cytosol] + H+ [cytosol] + Pi [cytosol] + 11,12-EET [extracellular]. Transport of 11, 12-EET, FATP, no gene assigned. PMID 23104810.
- 11,12-EET [extracellular] -> 11,12-EET [cytosol]. Transport of 11, 12-EET, Diffusion, no gene assigned. PMID 17494091, 17164132, 8593700.
- 14,15-EET [cytosol] + ATP [cytosol] + H2O [cytosol] -> ADP [cytosol] + H+ [cytosol] + Pi [cytosol] + 14,15-EET [extracellular]. Transport of 14, 15-EET, Active Transport, no gene assigned. PMID 9831619, 5555776, 23104810.
- 14,15-EET [extracellular] -> 14,15-EET [cytosol]. Transport of 14, 15-EET, Diffusion, no gene assigned. PMID 17494091, 17164132, 8593700.
- 12(S)-HHT [cytosol] + ATP [cytosol] + H2O [cytosol] -> ADP [cytosol] + H+ [cytosol] + Pi [cytosol] + 12(S)-HHT [extracellular]. Transport of 12S-HHT, FATP, no gene assigned. PMID 24653705, 9831619, 5555776, 23104810.
- 12(S)-HHT [extracellular] -> 12(S)-HHT [cytosol]. Transport of 12S-HHT by Diffusion, no gene assigned. PMID 17494091, 17164132, 8593700.
- 15(S)-HETrE [cytosol] + ATP [cytosol] + H2O [cytosol] -> ADP [cytosol] + H+ [cytosol] + Pi [cytosol] + 15(S)-HETrE [extracellular]. Transport of 15-Hydroxy- (8Z, 11Z, 13E)-Eicosatrienoate, Active Transport, no gene assigned. PMID 24653705, 9831619, 5555776, 23104810.
- ATP [cytosol] + H2O [cytosol] + 15(S)-HETrE [extracellular] -> 15(S)-HETrE [cytosol] + ADP [cytosol] + H+ [cytosol] + Pi [cytosol]. Transport of 15-Hydroxy- (8Z, 11Z, 13E)-Eicosatrienoate, Active, encoded by SLC27A5 or SLC27A6 or SLC27A1 or SLC27A2 or SLC27A3 or SLC27A4. PMID 16868315, 17901542, 16357361, 17495600.
- 15(S)-HEPE [cytosol] + ATP [cytosol] + H2O [cytosol] -> ADP [cytosol] + H+ [cytosol] + Pi [cytosol] + 15(S)-HEPE [extracellular]. Transport of 15(S)-HEPE, Active Transport, no gene assigned. PMID 24653705, 9831619, 5555776, 23104810.
- 15(S)-HEPE [extracellular] -> 15(S)-HEPE [cytosol]. Transport of 15(S)-HEPE, Diffusion, no gene assigned. PMID 17494091, 17164132, 8593700.
- 14,15-DiHETE [cytosol] + ATP [cytosol] + H2O [cytosol] -> ADP [cytosol] + H+ [cytosol] + Pi [cytosol] + 14,15-DiHETE [extracellular]. Transport of 14, 15-DIHETE, Active Transport, no gene assigned. PMID 24653705, 9831619, 5555776, 23104810.
- 14,15-DiHETE [extracellular] -> 14,15-DiHETE [cytosol]. Transport of 14, 15-DIHETE, Diffusion, no gene assigned. PMID 17494091, 17164132, 8593700.
- ATP [cytosol] + H2O [cytosol] + thromboxane B2 [cytosol] -> ADP [cytosol] + H+ [cytosol] + Pi [cytosol] + thromboxane B2 [extracellular]. Transport of Thromboxane B2, no gene assigned. PMID 15070098.
- normetanephrine [extracellular] <-> normetanephrine [cytosol]. Transport of L-Normetanephrine, no gene assigned. PMID 24870542.
- 2 ATP [cytosol] + 2 H2O [cytosol] + 3 normetanephrine [cytosol] -> 2 ADP [cytosol] + 2 H+ [cytosol] + 2 Pi [cytosol] + 3 normetanephrine [extracellular]. L-Normetanephrine Seceretion via Secretory Vesicle (ATP Driven), no gene assigned. PMID 21749716.
- H+ [extracellular] + N-acetylneuraminate [extracellular] -> H+ [cytosol] + N-acetylneuraminate [cytosol]. N-Acetylneuraminate Proton Symport (EC 3.1.4.12), no gene assigned. PMID 21749716.
- N-acetylneuraminate [cytosol] -> N-acetylneuraminate [extracellular]. N-Acetylneuraminate Export, no gene assigned. PMID 25901891.
- ATP [cytosol] + H2O [cytosol] + 1-Docosahexenoylglycerophosphocholine (Delta 4, 7, 10, 13, 16, 19), Sn1-Lpc (22:6) [cytosol] -> ADP [cytosol] + H+ [cytosol] + Pi [cytosol] + 1-Docosahexenoylglycerophosphocholine (Delta 4, 7, 10, 13, 16, 19), Sn1-Lpc (22:6) [extracellular]. Transport of 1-Docosahexenoylglycerophosphocholine (Delta 4, 7, 10, 13, 16, 19), Sn1-Lpc (22:6) (EC 3.6.3.44, 3.6.3.1), encoded by ABCB4 or ATP8B1 or ATP8B2 or ABCA1 or ATP10A. PMID 9070263, 11355874, 25947375.
- 1-Docosahexenoylglycerophosphocholine (Delta 4, 7, 10, 13, 16, 19), Sn1-Lpc (22:6) [extracellular] -> 1-Docosahexenoylglycerophosphocholine (Delta 4, 7, 10, 13, 16, 19), Sn1-Lpc (22:6) [cytosol]. Transport of 1-Docosahexenoylglycerophosphocholine (Delta 4, 7, 10, 13, 16, 19), Sn1-Lpc (22:6), Vescicular (EC 3.6.3.44, 3.6.3.1), no gene assigned. PMID 10856719.
- ATP [cytosol] + H2O [cytosol] + 2-Linoleoylglycerophosphocholine [cytosol] -> ADP [cytosol] + H+ [cytosol] + Pi [cytosol] + 2-Linoleoylglycerophosphocholine [extracellular]. Transport of 2-Linoleoylglycerophosphocholine (EC 3.6.3.44, 3.6.3.1), encoded by ABCB4 or ATP8B1 or ATP8B2 or ABCA1 or ATP10A. PMID 9070263, 11355874, 25947375.
- 2-Linoleoylglycerophosphocholine [extracellular] -> 2-Linoleoylglycerophosphocholine [cytosol]. Transport of 2-Linoleoylglycerophosphocholine, Vescicular, no gene assigned. PMID 10856719.
- ATP [cytosol] + H2O [cytosol] + 2-Oleoylglycerophosphocholine [cytosol] -> ADP [cytosol] + H+ [cytosol] + Pi [cytosol] + 2-Oleoylglycerophosphocholine [extracellular]. Transport of 2-Oleoylglycerophosphocholine (EC 3.6.3.44, 3.6.3.1), encoded by ABCB4 or ATP8B1 or ATP8B2 or ABCA1 or ATP10A. PMID 9070263, 11355874, 25947375.
- 2-Oleoylglycerophosphocholine [extracellular] -> 2-Oleoylglycerophosphocholine [cytosol]. Transport of 2-Oleoylglycerophosphocholine, Vescicular, no gene assigned. PMID 10856719.
- ATP [cytosol] + H2O [cytosol] + 2-Stearoylglycerophosphocholine [cytosol] -> ADP [cytosol] + H+ [cytosol] + Pi [cytosol] + 2-Stearoylglycerophosphocholine [extracellular]. Transport of 2-Stearoylglycerophosphocholine (EC 3.6.3.44, 3.6.3.1), encoded by ABCB4 or ATP8B1 or ATP8B2 or ABCA1 or ATP10A. PMID 9070263, 11355874, 25947375.
- 2-Stearoylglycerophosphocholine [extracellular] -> 2-Stearoylglycerophosphocholine [cytosol]. Transport of 2-Stearoylglycerophosphocholine, Vescicular, no gene assigned. PMID 10856719.
- ATP [cytosol] + H2O [cytosol] + 1-Arachidonoyl-Glycero-3-Phosphocholine [cytosol] -> ADP [cytosol] + H+ [cytosol] + Pi [cytosol] + 1-Arachidonoyl-Glycero-3-Phosphocholine [extracellular]. Transport of 1-Arachidonoyl-Glycero-3-Phosphocholine (EC 3.6.3.44, 3.6.3.1), encoded by ABCB4 or ATP8B1 or ATP8B2 or ABCA1 or ATP10A. PMID 9070263, 11355874, 25947375.
- 1-Arachidonoyl-Glycero-3-Phosphocholine [extracellular] -> 1-Arachidonoyl-Glycero-3-Phosphocholine [cytosol]. Transport of 1-Arachidonoyl-Glycero-3-Phosphocholine, Vescicular, no gene assigned. PMID 10856719.
- ATP [cytosol] + H2O [cytosol] + 1-Docosahexaenoylglycerophosphocholine [cytosol] -> ADP [cytosol] + H+ [cytosol] + Pi [cytosol] + 1-Docosahexaenoylglycerophosphocholine [extracellular]. Transport of 1-Docosahexaenoylglycerophosphocholine (EC 3.6.3.44, 3.6.3.1), encoded by ABCB4 or ATP8B1 or ATP8B2 or ABCA1 or ATP10A. PMID 9070263, 11355874, 25947375.
- 1-Docosahexaenoylglycerophosphocholine [extracellular] -> 1-Docosahexaenoylglycerophosphocholine [cytosol]. Transport of 1-Docosahexaenoylglycerophosphocholine, Vescicular, no gene assigned. PMID 10856719.
- ATP [cytosol] + H2O [cytosol] + 1-Eicosadienoylglycerophosphocholine (Delta 11,14) [cytosol] -> ADP [cytosol] + H+ [cytosol] + Pi [cytosol] + 1-Eicosadienoylglycerophosphocholine (Delta 11,14) [extracellular]. Transport of 1-Eicosadienoylglycerophosphocholine (Delta 11, 14) (EC 3.6.3.44, 3.6.3.1), encoded by ABCB4 or ATP8B1 or ATP8B2 or ABCA1 or ATP10A. PMID 9070263, 11355874, 25947375.
- 1-Eicosadienoylglycerophosphocholine (Delta 11,14) [extracellular] -> 1-Eicosadienoylglycerophosphocholine (Delta 11,14) [cytosol]. Transport of 1-Eicosadienoylglycerophosphocholine (Delta 11, 14), Vescicular, no gene assigned. PMID 10856719.
- ATP [cytosol] + H2O [cytosol] + 1-Eicosatrienoylglycerophosphocholine (Delta 11, 14, 17) [cytosol] -> ADP [cytosol] + H+ [cytosol] + Pi [cytosol] + 1-Eicosatrienoylglycerophosphocholine (Delta 11, 14, 17) [extracellular]. Transport of 1-Eicosatrienoylglycerophosphocholine (Delta 11, 14, 17) (EC 3.6.3.44, 3.6.3.1), encoded by ABCB4 or ATP8B1 or ATP8B2 or ABCA1 or ATP10A. PMID 9070263, 11355874, 25947375.
- 1-Eicosatrienoylglycerophosphocholine (Delta 11, 14, 17) [extracellular] -> 1-Eicosatrienoylglycerophosphocholine (Delta 11, 14, 17) [cytosol]. Transport of 1-Eicosatrienoylglycerophosphocholine (Delta 11, 14, 17), Vescicular, no gene assigned. PMID 10856719.
- ATP [cytosol] + H2O [cytosol] + 1-Heptadecanoylglycerophosphocholine [cytosol] -> ADP [cytosol] + H+ [cytosol] + Pi [cytosol] + 1-Heptadecanoylglycerophosphocholine [extracellular]. Transport of 1-Heptadecanoylglycerophosphocholine (EC 3.6.3.44, 3.6.3.1), encoded by ABCB4 or ATP8B1 or ATP8B2 or ABCA1 or ATP10A. PMID 9070263, 11355874, 25947375.
- 1-Heptadecanoylglycerophosphocholine [extracellular] -> 1-Heptadecanoylglycerophosphocholine [cytosol]. Transport of 1-Heptadecanoylglycerophosphocholine, Vescicular, no gene assigned. PMID 10856719.
- ATP [cytosol] + H2O [cytosol] + 1-Linoleoylglycerophosphocholine (Delta 9,12) [cytosol] -> ADP [cytosol] + H+ [cytosol] + Pi [cytosol] + 1-Linoleoylglycerophosphocholine (Delta 9,12) [extracellular]. Transport of 1-Linoleoylglycerophosphocholine (Delta 9, 12) (EC 3.6.3.44, 3.6.3.1), encoded by ABCB4 or ATP8B1 or ATP8B2 or ABCA1 or ATP10A. PMID 9070263, 11355874, 25947375.
- 1-Linoleoylglycerophosphocholine (Delta 9,12) [extracellular] -> 1-Linoleoylglycerophosphocholine (Delta 9,12) [cytosol]. Transport of 1-Linoleoylglycerophosphocholine (Delta 9, 12), Vescicular (EC 3.6.3.44, 3.6.3.1), no gene assigned. PMID 10856719.
- ATP [cytosol] + H2O [cytosol] + 1-Myristoylglycerophosphocholine [cytosol] -> ADP [cytosol] + H+ [cytosol] + Pi [cytosol] + 1-Myristoylglycerophosphocholine [extracellular]. Transport of 1-Myristoylglycerophosphocholine (EC 3.6.3.44, 3.6.3.1), encoded by ABCB4 or ATP8B1 or ATP8B2 or ABCA1 or ATP10A. PMID 9070263, 11355874, 25947375.
- 1-Myristoylglycerophosphocholine [extracellular] -> 1-Myristoylglycerophosphocholine [cytosol]. Transport of 1-Myristoylglycerophosphocholine, Vescicular, no gene assigned. PMID 10856719.
- ATP [cytosol] + H2O [cytosol] + 1-Pentadecanoylglycerophosphocholine, Sn1-Lpc (15:0) [cytosol] -> ADP [cytosol] + H+ [cytosol] + Pi [cytosol] + 1-Pentadecanoylglycerophosphocholine, Sn1-Lpc (15:0) [extracellular]. Transport of 1-Pentadecanoylglycerophosphocholine, Sn1-Lpc (15:0) (EC 3.6.3.44, 3.6.3.1), encoded by ABCB4 or ATP8B1 or ATP8B2 or ABCA1 or ATP10A. PMID 9070263, 11355874, 25947375.
- 1-Pentadecanoylglycerophosphocholine, Sn1-Lpc (15:0) [extracellular] -> 1-Pentadecanoylglycerophosphocholine, Sn1-Lpc (15:0) [cytosol]. Transport of 1-Pentadecanoylglycerophosphocholine, Sn1-Lpc (15:0), Vescicular, no gene assigned. PMID 10856719.
- ATP [cytosol] + H2O [cytosol] + 1-Octadeca-Trienoylglycerophosphocholine, Sn1-Lpc (18:3, Delta 9, 12, 15) [cytosol] -> ADP [cytosol] + H+ [cytosol] + Pi [cytosol] + 1-Octadeca-Trienoylglycerophosphocholine, Sn1-Lpc (18:3, Delta 9, 12, 15) [extracellular]. Transport of 1-Octadeca-Trienoylglycerophosphocholine, Sn1-Lpc (18:3, Delta 9, 12, 15) (EC 3.6.3.44, 3.6.3.1), encoded by ABCB4 or ATP8B1 or ATP8B2 or ABCA1 or ATP10A. PMID 9070263, 11355874, 25947375.
- 1-Octadeca-Trienoylglycerophosphocholine, Sn1-Lpc (18:3, Delta 9, 12, 15) [extracellular] -> 1-Octadeca-Trienoylglycerophosphocholine, Sn1-Lpc (18:3, Delta 9, 12, 15) [cytosol]. Transport of 1-Octadeca-Trienoylglycerophosphocholine, Sn1-Lpc (18:3, Delta 9, 12, 15), Vescicular, no gene assigned. PMID 10856719.
- ATP [cytosol] + H2O [cytosol] + 1-Octadeca-Trienoylglycerophosphocholine, Sn1-Lpc (18:3, Delta 6, 9, 12) [cytosol] -> ADP [cytosol] + H+ [cytosol] + Pi [cytosol] + 1-Octadeca-Trienoylglycerophosphocholine, Sn1-Lpc (18:3, Delta 6, 9, 12) [extracellular]. Transport of 1-Octadeca-Trienoylglycerophosphocholine, Sn1-Lpc (18:3, Delta 6, 9, 12) (EC 3.6.3.44, 3.6.3.1), encoded by ABCB4 or ATP8B1 or ATP8B2 or ABCA1 or ATP10A. PMID 9070263, 11355874, 25947375.
- 1-Octadeca-Trienoylglycerophosphocholine, Sn1-Lpc (18:3, Delta 6, 9, 12) [extracellular] -> 1-Octadeca-Trienoylglycerophosphocholine, Sn1-Lpc (18:3, Delta 6, 9, 12) [cytosol]. Transport of 1-Octadeca-Trienoylglycerophosphocholine, Sn1-Lpc (18:3, Delta 6, 9, 12), Vescicular, no gene assigned. PMID 10856719.
- ATP [cytosol] + H2O [cytosol] + 1-Nonadecanoylglycerophosphocholine, Sn1-Lpc (19:0) [cytosol] -> ADP [cytosol] + H+ [cytosol] + Pi [cytosol] + 1-Nonadecanoylglycerophosphocholine, Sn1-Lpc (19:0) [extracellular]. Transport of 1-NoNADecanoylglycerophosphocholine, Sn1-Lpc (19:0) (EC 3.6.3.44, 3.6.3.1), encoded by ABCB4 or ATP8B1 or ATP8B2 or ABCA1 or ATP10A. PMID 9070263, 11355874, 25947375.
- 1-Nonadecanoylglycerophosphocholine, Sn1-Lpc (19:0) [extracellular] -> 1-Nonadecanoylglycerophosphocholine, Sn1-Lpc (19:0) [cytosol]. Transport of 1-NoNADecanoylglycerophosphocholine, Sn1-Lpc (19:0), Vescicular (EC 3.6.3.44, 3.6.3.1), no gene assigned. PMID 10856719.
- ATP [cytosol] + H2O [cytosol] + 1-Eicosenoylglycerophosphocholine (Delta 11) ,Sn1-Lpc (20:1) [cytosol] -> ADP [cytosol] + H+ [cytosol] + Pi [cytosol] + 1-Eicosenoylglycerophosphocholine (Delta 11) ,Sn1-Lpc (20:1) [extracellular]. Transport of 1-Eicosenoylglycerophosphocholine (Delta 11) , Sn1-Lpc (20:1) (EC 3.6.3.44, 3.6.3.1), encoded by ABCB4 or ATP8B1 or ATP8B2 or ABCA1 or ATP10A. PMID 9070263, 11355874, 25947375.
- 1-Eicosenoylglycerophosphocholine (Delta 11) ,Sn1-Lpc (20:1) [extracellular] -> 1-Eicosenoylglycerophosphocholine (Delta 11) ,Sn1-Lpc (20:1) [cytosol]. Transport of 1-Eicosenoylglycerophosphocholine (Delta 11) , Sn1-Lpc (20:1), Vescicular (EC 3.6.3.44, 3.6.3.1), no gene assigned. PMID 10856719.
- ATP [cytosol] + H2O [cytosol] + 1-Dihomo-Linolenoylglycerophosphocholine (20:3, Delta 8, 11, 14), Lysopc A C20:3 [cytosol] -> ADP [cytosol] + H+ [cytosol] + Pi [cytosol] + 1-Dihomo-Linolenoylglycerophosphocholine (20:3, Delta 8, 11, 14), Lysopc A C20:3 [extracellular]. Transport of 1-Dihomo-Linolenoylglycerophosphocholine (20:3, Delta 8, 11, 14), Lysopc A C20:3 (EC 3.6.3.44, 3.6.3.1), encoded by ABCB4 or ATP8B1 or ATP8B2 or ABCA1 or ATP10A. PMID 9070263, 11355874, 25947375.
- 1-Dihomo-Linolenoylglycerophosphocholine (20:3, Delta 8, 11, 14), Lysopc A C20:3 [extracellular] -> 1-Dihomo-Linolenoylglycerophosphocholine (20:3, Delta 8, 11, 14), Lysopc A C20:3 [cytosol]. Transport of 1-Dihomo-Linolenoylglycerophosphocholine (20:3, Delta 8, 11, 14), Lysopc A C20:3, Vescicular (EC 3.6.3.44, 3.6.3.1), no gene assigned. PMID 10856719.
- ATP [cytosol] + H2O [cytosol] + 1-Eicosatetraenoylglycerophosphocholine (Delta 8, 11, 14, 17), Sn1-Lpc (20:4) [cytosol] -> ADP [cytosol] + H+ [cytosol] + Pi [cytosol] + 1-Eicosatetraenoylglycerophosphocholine (Delta 8, 11, 14, 17), Sn1-Lpc (20:4) [extracellular]. Transport of 1-Eicosatetraenoylglycerophosphocholine (Delta 8, 11, 14, 17), Sn1-Lpc (20:4) (EC 3.6.3.44, 3.6.3.1), encoded by ABCB4 or ATP8B1 or ATP8B2 or ABCA1 or ATP10A. PMID 9070263, 11355874, 25947375.
- 1-Eicosatetraenoylglycerophosphocholine (Delta 8, 11, 14, 17), Sn1-Lpc (20:4) [extracellular] -> 1-Eicosatetraenoylglycerophosphocholine (Delta 8, 11, 14, 17), Sn1-Lpc (20:4) [cytosol]. Transport of 1-Eicosatetraenoylglycerophosphocholine (Delta 8, 11, 14, 17), Sn1-Lpc (20:4), Vescicular (EC 3.6.3.44, 3.6.3.1), no gene assigned. PMID 10856719.
- ATP [cytosol] + H2O [cytosol] + 1-Eicosapentenoylglycerophosphocholine (Delta 5, 8, 11, 14, 17), Sn1-Lpc (20:5) [cytosol] -> ADP [cytosol] + H+ [cytosol] + Pi [cytosol] + 1-Eicosapentenoylglycerophosphocholine (Delta 5, 8, 11, 14, 17), Sn1-Lpc (20:5) [extracellular]. Transport of 1-Eicosapentenoylglycerophosphocholine (Delta 5, 8, 11, 14, 17), Sn1-Lpc (20:5) (EC 3.6.3.44, 3.6.3.1), encoded by ABCB4 or ATP8B1 or ATP8B2 or ABCA1 or ATP10A. PMID 9070263, 11355874, 25947375.
- 1-Eicosapentenoylglycerophosphocholine (Delta 5, 8, 11, 14, 17), Sn1-Lpc (20:5) [extracellular] -> 1-Eicosapentenoylglycerophosphocholine (Delta 5, 8, 11, 14, 17), Sn1-Lpc (20:5) [cytosol]. Transport of 1-Eicosapentenoylglycerophosphocholine (Delta 5, 8, 11, 14, 17), Sn1-Lpc (20:5), Vescicular (EC 3.6.3.44, 3.6.3.1), no gene assigned. PMID 10856719.
- ATP [cytosol] + H2O [cytosol] + 1-Docosatetraenoylglycerophosphocholine (Delta 7, 10, 13, 16), Sn1-Lpc (22:4) [cytosol] -> ADP [cytosol] + H+ [cytosol] + Pi [cytosol] + 1-Docosatetraenoylglycerophosphocholine (Delta 7, 10, 13, 16), Sn1-Lpc (22:4) [extracellular]. Transport of 1-Docosatetraenoylglycerophosphocholine (Delta 7, 10, 13, 16), Sn1-Lpc (22:4) (EC 3.6.3.44, 3.6.3.1), encoded by ABCB4 or ATP8B1 or ATP8B2 or ABCA1 or ATP10A. PMID 9070263, 11355874, 25947375.
- 1-Docosatetraenoylglycerophosphocholine (Delta 7, 10, 13, 16), Sn1-Lpc (22:4) [extracellular] -> 1-Docosatetraenoylglycerophosphocholine (Delta 7, 10, 13, 16), Sn1-Lpc (22:4) [cytosol]. Transport of 1-Docosatetraenoylglycerophosphocholine (Delta 7, 10, 13, 16), Sn1-Lpc (22:4), Vescicular (EC 3.6.3.44, 3.6.3.1), no gene assigned. PMID 10856719.
- ATP [cytosol] + H2O [cytosol] + 1-Docosapentenoylglycerophosphocholine (Delta 7, 10, 13, 16, 19), Sn1-Lpc (22:5)-W3 [cytosol] -> ADP [cytosol] + H+ [cytosol] + Pi [cytosol] + 1-Docosapentenoylglycerophosphocholine (Delta 7, 10, 13, 16, 19), Sn1-Lpc (22:5)-W3 [extracellular]. Transport of 1-Docosapentenoylglycerophosphocholine (Delta 7, 10, 13, 16, 19), Sn1-Lpc (22:5)-W3 (EC 3.6.3.44, 3.6.3.1), encoded by ABCB4 or ATP8B1 or ATP8B2 or ABCA1 or ATP10A. PMID 9070263, 11355874, 25947375.
- 1-Docosapentenoylglycerophosphocholine (Delta 7, 10, 13, 16, 19), Sn1-Lpc (22:5)-W3 [extracellular] -> 1-Docosapentenoylglycerophosphocholine (Delta 7, 10, 13, 16, 19), Sn1-Lpc (22:5)-W3 [cytosol]. Transport of 1-Docosapentenoylglycerophosphocholine (Delta 7, 10, 13, 16, 19), Sn1-Lpc (22:5)-W3, Vescicular (EC 3.6.3.44, 3.6.3.1), no gene assigned. PMID 10856719.
- ATP [cytosol] + H2O [cytosol] + 1-Docosapentenoylglycerophosphocholine (Delta 4, 7, 10, 13, 16), Sn1-Lpc (22:5)-W6 [cytosol] -> ADP [cytosol] + H+ [cytosol] + Pi [cytosol] + 1-Docosapentenoylglycerophosphocholine (Delta 4, 7, 10, 13, 16), Sn1-Lpc (22:5)-W6 [extracellular]. Transport of 1-Docosapentenoylglycerophosphocholine (Delta 4, 7, 10, 13, 16), Sn1-Lpc (22:5)-W6 (EC 3.6.3.44, 3.6.3.1), encoded by ABCB4 or ATP8B1 or ATP8B2 or ABCA1 or ATP10A. PMID 9070263, 11355874, 25947375.
- 1-Docosapentenoylglycerophosphocholine (Delta 4, 7, 10, 13, 16), Sn1-Lpc (22:5)-W6 [extracellular] -> 1-Docosapentenoylglycerophosphocholine (Delta 4, 7, 10, 13, 16), Sn1-Lpc (22:5)-W6 [cytosol]. Transport of 1-Docosapentenoylglycerophosphocholine (Delta 4, 7, 10, 13, 16), Sn1-Lpc (22:5)-W6, Vescicular (EC 3.6.3.44, 3.6.3.1), no gene assigned. PMID 10856719.
- ATP [cytosol] + H2O [cytosol] + 1-Lignocericylglycerophosphocholine (24:0), Lysopc A C24 [cytosol] -> ADP [cytosol] + H+ [cytosol] + Pi [cytosol] + 1-Lignocericylglycerophosphocholine (24:0), Lysopc A C24 [extracellular]. Transport of 1-Lignocericylglycerophosphocholine (24:0), Lysopc A C24 (EC 3.6.3.44, 3.6.3.1), encoded by ABCB4 or ATP8B1 or ATP8B2 or ABCA1 or ATP10A. PMID 9070263, 11355874, 25947375.
- 1-Lignocericylglycerophosphocholine (24:0), Lysopc A C24 [extracellular] -> 1-Lignocericylglycerophosphocholine (24:0), Lysopc A C24 [cytosol]. Transport of 1-Lignocericylglycerophosphocholine (24:0), Lysopc A C24, Vescicular (EC 3.6.3.44, 3.6.3.1), no gene assigned. PMID 10856719.
- ATP [cytosol] + H2O [cytosol] + 1-Oleoylglycerophosphocholine (Delta 9) [cytosol] -> ADP [cytosol] + H+ [cytosol] + Pi [cytosol] + 1-Oleoylglycerophosphocholine (Delta 9) [extracellular]. Transport of 1-Oleoylglycerophosphocholine (Delta 9) (EC 3.6.3.44, 3.6.3.1), encoded by ABCB4 or ATP8B1 or ATP8B2 or ABCA1 or ATP10A. PMID 9070263, 11355874, 25947375.
- 1-Oleoylglycerophosphocholine (Delta 9) [extracellular] -> 1-Oleoylglycerophosphocholine (Delta 9) [cytosol]. Transport of 1-Oleoylglycerophosphocholine (Delta 9), Vescicular (EC 3.6.3.44, 3.6.3.1), no gene assigned. PMID 10856719.
- ATP [cytosol] + H2O [cytosol] + 1-Palmitoleoylglycerophosphocholine (Delta 9) [cytosol] -> ADP [cytosol] + H+ [cytosol] + Pi [cytosol] + 1-Palmitoleoylglycerophosphocholine (Delta 9) [extracellular]. Transport of 1-Palmitoleoylglycerophosphocholine (Delta 9) (EC 3.6.3.44, 3.6.3.1), encoded by ABCB4 or ATP8B1 or ATP8B2 or ABCA1 or ATP10A. PMID 9070263, 11355874, 25947375.
- 1-Palmitoleoylglycerophosphocholine (Delta 9) [extracellular] -> 1-Palmitoleoylglycerophosphocholine (Delta 9) [cytosol]. Transport of 1-Palmitoleoylglycerophosphocholine (Delta 9), Vescicular (EC 3.6.3.44, 3.6.3.1), no gene assigned. PMID 10856719.
- ATP [cytosol] + H2O [cytosol] + 1-Stearoylglycerophosphocholine [cytosol] -> ADP [cytosol] + H+ [cytosol] + Pi [cytosol] + 1-Stearoylglycerophosphocholine [extracellular]. Transport of 1-Stearoylglycerophosphocholine (EC 3.6.3.44, 3.6.3.1), encoded by ABCB4 or ATP8B1 or ATP8B2 or ABCA1 or ATP10A. PMID 9070263, 11355874, 25947375.
- 1-Stearoylglycerophosphocholine [extracellular] -> 1-Stearoylglycerophosphocholine [cytosol]. Transport of 1-Stearoylglycerophosphocholine, Vescicular (EC 3.6.3.44, 3.6.3.1), no gene assigned. PMID 10856719.
- ATP [cytosol] + H2O [cytosol] + 1-Didecanoylglycerophosphoethanolamine (C12:0 Pe) [cytosol] -> ADP [cytosol] + H+ [cytosol] + Pi [cytosol] + 1-Didecanoylglycerophosphoethanolamine (C12:0 Pe) [extracellular]. Transport of 1-Didecanoylglycerophosphoethanolamine (C12:0 Pe) (EC 3.6.3.1), encoded by ATP11A or ATP11C. PMID 25947375.
- 1-Didecanoylglycerophosphoethanolamine (C12:0 Pe) [extracellular] -> 1-Didecanoylglycerophosphoethanolamine (C12:0 Pe) [cytosol]. Transport of 1-Didecanoylglycerophosphoethanolamine (C12:0 Pe), Vescicular (EC 3.6.3.44, 3.6.3.1), no gene assigned. PMID 10856719.
- ATP [cytosol] + H2O [cytosol] + 1-Tridecanoylglycerophosphoethanolamine (C13:0 Pe) [cytosol] -> ADP [cytosol] + H+ [cytosol] + Pi [cytosol] + 1-Tridecanoylglycerophosphoethanolamine (C13:0 Pe) [extracellular]. Transport of 1-Tridecanoylglycerophosphoethanolamine (C13:0 Pe) (EC 3.6.3.1), encoded by ATP11A or ATP11C. PMID 25947375.
- 1-Tridecanoylglycerophosphoethanolamine (C13:0 Pe) [extracellular] -> 1-Tridecanoylglycerophosphoethanolamine (C13:0 Pe) [cytosol]. Transport of 1-Tridecanoylglycerophosphoethanolamine (C13:0 Pe), Vescicular (EC 3.6.3.44, 3.6.3.1), no gene assigned. PMID 10856719.
- ATP [cytosol] + H2O [cytosol] + 1-Myristoylglycerophosphoethanolamine (C14:0 Pe) [cytosol] -> ADP [cytosol] + H+ [cytosol] + Pi [cytosol] + 1-Myristoylglycerophosphoethanolamine (C14:0 Pe) [extracellular]. Transport of 1-Myristoylglycerophosphoethanolamine (C14:0 Pe) (EC 3.6.3.1), encoded by ATP11A or ATP11C. PMID 25947375.
- 1-Myristoylglycerophosphoethanolamine (C14:0 Pe) [extracellular] -> 1-Myristoylglycerophosphoethanolamine (C14:0 Pe) [cytosol]. Transport of 1-Myristoylglycerophosphoethanolamine (C14:0 Pe), Vescicular (EC 3.6.3.44, 3.6.3.1), no gene assigned. PMID 10856719.
- ATP [cytosol] + H2O [cytosol] + 1-Pentadecanoylglycerophosphoethanolamine (C15:0 Pe) [cytosol] -> ADP [cytosol] + H+ [cytosol] + Pi [cytosol] + 1-Pentadecanoylglycerophosphoethanolamine (C15:0 Pe) [extracellular]. Transport of 1-Pentadecanoylglycerophosphoethanolamine (C15:0 Pe) (EC 3.6.3.1), encoded by ATP11A or ATP11C. PMID 25947375.
- 1-Pentadecanoylglycerophosphoethanolamine (C15:0 Pe) [extracellular] -> 1-Pentadecanoylglycerophosphoethanolamine (C15:0 Pe) [cytosol]. Transport of 1-Pentadecanoylglycerophosphoethanolamine (C15:0 Pe), Vescicular (EC 3.6.3.44, 3.6.3.1), no gene assigned. PMID 10856719.
- ATP [cytosol] + H2O [cytosol] + 1-Hexadecenoylglycerophosphoethanolamine (C16:1 Pe, Delta 9) [cytosol] -> ADP [cytosol] + H+ [cytosol] + Pi [cytosol] + 1-Hexadecenoylglycerophosphoethanolamine (C16:1 Pe, Delta 9) [extracellular]. Transport of 1-Hexadecenoylglycerophosphoethanolamine (C16:1 Pe, Delta 9) (EC 3.6.3.1), encoded by ATP11A or ATP11C. PMID 25947375.
- 1-Hexadecenoylglycerophosphoethanolamine (C16:1 Pe, Delta 9) [extracellular] -> 1-Hexadecenoylglycerophosphoethanolamine (C16:1 Pe, Delta 9) [cytosol]. Transport of 1-Hexadecenoylglycerophosphoethanolamine (C16:1 Pe, Delta 9), Vescicular (EC 3.6.3.44, 3.6.3.1), no gene assigned. PMID 10856719.
- ATP [cytosol] + H2O [cytosol] + 1-Heptadecanoylglycerophosphoethanolamine (C17:0 Pe) [cytosol] -> ADP [cytosol] + H+ [cytosol] + Pi [cytosol] + 1-Heptadecanoylglycerophosphoethanolamine (C17:0 Pe) [extracellular]. Transport of 1-Heptadecanoylglycerophosphoethanolamine (C17:0 Pe) (EC 3.6.3.1), encoded by ATP11A or ATP11C. PMID 25947375.
- 1-Heptadecanoylglycerophosphoethanolamine (C17:0 Pe) [extracellular] -> 1-Heptadecanoylglycerophosphoethanolamine (C17:0 Pe) [cytosol]. Transport of 1-Heptadecanoylglycerophosphoethanolamine (C17:0 Pe), Vescicular (EC 3.6.3.44, 3.6.3.1), no gene assigned. PMID 10856719.
- ATP [cytosol] + H2O [cytosol] + 1-Eicosatrienoylglycerophosphoethanolamine (Delta 11, 14, 17), Lpe (20:3) [cytosol] -> ADP [cytosol] + H+ [cytosol] + Pi [cytosol] + 1-Eicosatrienoylglycerophosphoethanolamine (Delta 11, 14, 17), Lpe (20:3) [extracellular]. 1-Eicosatrienoylglycerophosphoethanolamine (Delta 11, 14, 17), Lpe (20:3) (EC 3.6.3.1), encoded by ATP11A or ATP11C. PMID 25947375.
- 1-Eicosatrienoylglycerophosphoethanolamine (Delta 11, 14, 17), Lpe (20:3) [extracellular] -> 1-Eicosatrienoylglycerophosphoethanolamine (Delta 11, 14, 17), Lpe (20:3) [cytosol]. 1-Eicosatrienoylglycerophosphoethanolamine (Delta 11, 14, 17), Lpe (20:3), Vescicular (EC 3.6.3.44, 3.6.3.1), no gene assigned. PMID 10856719.
- ATP [cytosol] + H2O [cytosol] + 1-Docosahexenoylglyceroethanolamine (Delta 4, 7, 10, 13, 16, 19), Lpe (22:6) [cytosol] -> ADP [cytosol] + H+ [cytosol] + Pi [cytosol] + 1-Docosahexenoylglyceroethanolamine (Delta 4, 7, 10, 13, 16, 19), Lpe (22:6) [extracellular]. Transport of 1-Docosahexenoylglyceroethanolamine (Delta 4, 7, 10, 13, 16, 19), Lpe (22:6) (EC 3.6.3.1), encoded by ATP11A or ATP11C. PMID 25947375.
- 1-Docosahexenoylglyceroethanolamine (Delta 4, 7, 10, 13, 16, 19), Lpe (22:6) [extracellular] -> 1-Docosahexenoylglyceroethanolamine (Delta 4, 7, 10, 13, 16, 19), Lpe (22:6) [cytosol]. Transport of 1-Docosahexenoylglyceroethanolamine (Delta 4, 7, 10, 13, 16, 19), Lpe (22:6), Vescicular (EC 3.6.3.44, 3.6.3.1), no gene assigned. PMID 10856719.
- ATP [cytosol] + H2O [cytosol] + 2-Linoleoylglycerophosphoethanolamine [cytosol] -> ADP [cytosol] + H+ [cytosol] + Pi [cytosol] + 2-Linoleoylglycerophosphoethanolamine [extracellular]. Transport of 2-Linoleoylglycerophosphoethanolamine (EC 3.6.3.1), encoded by ATP11A or ATP11C. PMID 25947375.
- 2-Linoleoylglycerophosphoethanolamine [extracellular] -> 2-Linoleoylglycerophosphoethanolamine [cytosol]. Transport of 2-Linoleoylglycerophosphoethanolamine, Vescicular (EC 3.6.3.44, 3.6.3.1), no gene assigned. PMID 10856719.
- ATP [cytosol] + H2O [cytosol] + 1-Arachidonoyl-Sn-Glycero-3-Phosphoethanolamine [cytosol] -> ADP [cytosol] + H+ [cytosol] + Pi [cytosol] + 1-Arachidonoyl-Sn-Glycero-3-Phosphoethanolamine [extracellular]. Transport of 1-Arachidonoyl-Sn-Glycero-3-Phosphoethanolamine (EC 3.6.3.1), encoded by ATP11A or ATP11C. PMID 25947375.
- 1-Arachidonoyl-Sn-Glycero-3-Phosphoethanolamine [extracellular] -> 1-Arachidonoyl-Sn-Glycero-3-Phosphoethanolamine [cytosol]. Transport of 1-Arachidonoyl-Sn-Glycero-3-Phosphoethanolamine, Vescicular (EC 3.6.3.44, 3.6.3.1), no gene assigned. PMID 10856719.
- ATP [cytosol] + H2O [cytosol] + 1-Dihomo-Linolenoylglycerophosphoethanolamine (20:3, Delta 8, 11, 14) [cytosol] -> ADP [cytosol] + H+ [cytosol] + Pi [cytosol] + 1-Dihomo-Linolenoylglycerophosphoethanolamine (20:3, Delta 8, 11, 14) [extracellular]. Transport of 1-Dihomo-Linolenoylglycerophosphoethanolamine (20:3, Delta 8, 11, 14) (EC 3.6.3.1), encoded by ATP11A or ATP11C. PMID 25947375.
- 1-Dihomo-Linolenoylglycerophosphoethanolamine (20:3, Delta 8, 11, 14) [extracellular] -> 1-Dihomo-Linolenoylglycerophosphoethanolamine (20:3, Delta 8, 11, 14) [cytosol]. Transport of 1-Dihomo-Linolenoylglycerophosphoethanolamine (20:3, Delta 8, 11, 14), Vescicular (EC 3.6.3.44, 3.6.3.1), no gene assigned. PMID 10856719.
- ATP [cytosol] + H2O [cytosol] + 1-Linoleoylglycerophosphoethanolamine (Delta 9,12) [cytosol] -> ADP [cytosol] + H+ [cytosol] + Pi [cytosol] + 1-Linoleoylglycerophosphoethanolamine (Delta 9,12) [extracellular]. Transport of 1-Linoleoylglycerophosphoethanolamine (Delta 9, 12) (EC 3.6.3.1), encoded by ATP11A or ATP11C. PMID 25947375.
- 1-Linoleoylglycerophosphoethanolamine (Delta 9,12) [extracellular] -> 1-Linoleoylglycerophosphoethanolamine (Delta 9,12) [cytosol]. Transport of 1-Linoleoylglycerophosphoethanolamine (Delta 9, 12), Vescicular (EC 3.6.3.44, 3.6.3.1), no gene assigned. PMID 10856719.
- ATP [cytosol] + H2O [cytosol] + 1-Palmitoylglycerophosphoethanolamine [cytosol] -> ADP [cytosol] + H+ [cytosol] + Pi [cytosol] + 1-Palmitoylglycerophosphoethanolamine [extracellular]. Transport of 1-Palmitoylglycerophosphoethanolamine (EC 3.6.3.1), encoded by ATP11A or ATP11C. PMID 25947375.
- 1-Palmitoylglycerophosphoethanolamine [extracellular] -> 1-Palmitoylglycerophosphoethanolamine [cytosol]. Transport of 1-Palmitoylglycerophosphoethanolamine, Vescicular (EC 3.6.3.1), no gene assigned. PMID 10856719.
- ATP [cytosol] + H2O [cytosol] + 1-Oleoylglycerophosphoethanolamine (Delta 9) [cytosol] -> ADP [cytosol] + H+ [cytosol] + Pi [cytosol] + 1-Oleoylglycerophosphoethanolamine (Delta 9) [extracellular]. Transport of 1-Oleoylglycerophosphoethanolamine (Delta 9) (EC 3.6.3.1), encoded by ATP11A or ATP11C. PMID 25947375.
- 1-Oleoylglycerophosphoethanolamine (Delta 9) [extracellular] -> 1-Oleoylglycerophosphoethanolamine (Delta 9) [cytosol]. Transport of 1-Oleoylglycerophosphoethanolamine (Delta 9), Vescicular (EC 3.6.3.1), no gene assigned. PMID 10856719.
- ATP [cytosol] + H2O [cytosol] + 1-Palmitoylglycerophosphocholine [cytosol] -> ADP [cytosol] + H+ [cytosol] + Pi [cytosol] + 1-Palmitoylglycerophosphocholine [extracellular]. Transport of 1-Palmitoylglycerophosphocholine (EC 3.6.3.44, 3.6.3.1), encoded by ABCB4 or ATP8B1 or ATP8B2 or ABCA1 or ATP10A. PMID 9070263, 11355874, 25947375.
- 1-Palmitoylglycerophosphocholine [extracellular] -> 1-Palmitoylglycerophosphocholine [cytosol]. Transport of 1-Palmitoylglycerophosphocholine, Vescicular (EC 3.6.3.44, 3.6.3.1), no gene assigned. PMID 10856719.
- ATP [cytosol] + H2O [cytosol] + 1-Stearoylglycerophosphoethanolamine [cytosol] -> ADP [cytosol] + H+ [cytosol] + Pi [cytosol] + 1-Stearoylglycerophosphoethanolamine [extracellular]. Transport of 1-Stearoylglycerophosphoethanolamine (EC 3.6.3.1), encoded by ATP11A or ATP11C. PMID 25947375.
- 1-Stearoylglycerophosphoethanolamine [extracellular] -> 1-Stearoylglycerophosphoethanolamine [cytosol]. Transport of 1-Stearoylglycerophosphoethanolamine, Vescicular (EC 3.6.3.1), no gene assigned. PMID 10856719.
- methylamine [cytosol] <-> methylamine [extracellular]. Facilitated Diffusion via Aquaporin into Extracellular Space (EC 3.6.3.44), encoded by AQP8. PMID 15948717.
- H+ [cytosol] + methylamine [extracellular] <-> H+ [extracellular] + methylamine [cytosol]. Transport via Proton Antiport (Ammonium Transporter Rh Type C Or Type B) into Extracellular Space, encoded by RHBG or RHCG.
- Na+ [extracellular] + hexadecenoylcarnitine(9) [extracellular] -> hexadecenoylcarnitine(9) [cytosol] + Na+ [cytosol]. Uptake via Octn2 Transporter into Extracellular Space, encoded by SLC1A5 or SLC22A5. PMID 9685390, 11306651.
- hexadecenoylcarnitine(9) [cytosol] <-> hexadecenoylcarnitine(9) [extracellular]. Passive Diffusion into Extracellular Space, no gene assigned. PMID 26037250.
- calcitriol [extracellular] -> calcitriol [cytosol]. Transport As Vitamin D, encoded by NPC1L1 or SCARB1 or CD36.
- calcitriol [cytosol] -> calcitriol [extracellular]. Assumed Passive Diffusion into Extracellular Space, no gene assigned.
- ATP [cytosol] + H2O [cytosol] + omega-muricholic acid [cytosol] -> ADP [cytosol] + H+ [cytosol] + Pi [cytosol] + omega-muricholic acid [extracellular]. MAR10082, encoded by ABCB11 or ABCC3. PMID 17404808, 19498215.
- 2 Na+ [extracellular] + omega-muricholic acid [extracellular] -> 2 Na+ [cytosol] + omega-muricholic acid [cytosol]. MAR10118, encoded by SLC10A1. PMID 17404808, 19498215.
- ATP [cytosol] + H2O [cytosol] + hyocholic acid [cytosol] -> ADP [cytosol] + H+ [cytosol] + Pi [cytosol] + hyocholic acid [extracellular]. MAR10103, encoded by ABCB11 or ABCC3. PMID 17404808, 19498215.
- 2 Na+ [extracellular] + hyocholic acid [extracellular] -> 2 Na+ [cytosol] + hyocholic acid [cytosol]. MAR10119, encoded by SLC10A1. PMID 17404808, 19498215.
- ATP [cytosol] + H2O [cytosol] + dehydrocholic acid [cytosol] -> ADP [cytosol] + H+ [cytosol] + Pi [cytosol] + dehydrocholic acid [extracellular]. MAR10110, encoded by ABCB11 or ABCC3. PMID 17404808, 19498215.
- 2 Na+ [extracellular] + dehydrocholic acid [extracellular] -> 2 Na+ [cytosol] + dehydrocholic acid [cytosol]. MAR10120, encoded by SLC10A1. PMID 17404808, 19498215.
- ATP [cytosol] + H2O [cytosol] + tauro-hyodeoxycholic acid [cytosol] -> ADP [cytosol] + H+ [cytosol] + Pi [cytosol] + tauro-hyodeoxycholic acid [extracellular]. MAR10125, encoded by ABCB11 or ABCC3. PMID 17404808, 19498215.
- 2 Na+ [extracellular] + tauro-hyodeoxycholic acid [extracellular] -> 2 Na+ [cytosol] + tauro-hyodeoxycholic acid [cytosol]. MAR10127, encoded by SLC10A1. PMID 17404808, 19498215.

Subsystem: Transport reactions